Cardiolipin Biosynthesis CL(a-13:0/i-19:0/18:2(9Z,11Z)/a-21:0)[rac] (SMP0466707)

Organism: Homo sapiens
Category: Metabolite Pathway / Metabolic

Summary:
Cardiolipin (CL) is an important component of the inner mitochondrial membrane where it constitutes about 20% of the total lipid composition. It is essential for the optimal function of numerous enzymes that are involved in mitochondrial energy metabolism (Wikipedia). Cardiolipin biosynthesis occurs mainly in the mitochondria, but there also exists an alternative synthesis route for CDP-diacylglycerol that takes place in the endoplasmic reticulum. This second route may supplement this pathway. All membrane-localized enzymes are coloured dark green in the image. First, dihydroxyacetone phosphate (or glycerone phosphate) from glycolysis is used by the cytosolic enzyme glycerol-3-phosphate dehydrogenase [NAD(+)] to synthesize sn-glycerol 3-phosphate. Second, the mitochondrial outer membrane enzyme glycerol-3-phosphate acyltransferase esterifies an acyl-group to the sn-1 position of sn-glycerol 3-phosphate to form 1-acyl-sn-glycerol 3-phosphate (lysophosphatidic acid or LPA). Third, the enzyme 1-acyl-sn-glycerol-3-phosphate acyltransferase converts LPA into phosphatidic acid (PA or 1,2-diacyl-sn-glycerol 3-phosphate) by esterifying an acyl-group to the sn-2 position of the glycerol backbone. PA is then transferred to the inner mitochondrial membrane to continue cardiolipin synthesis. Fourth, magnesium-dependent phosphatidate cytidylyltransferase catalyzes the conversion of PA into CDP-diacylglycerol. Fifth, CDP-diacylglycerol--glycerol-3-phosphate 3-phosphatidyltransferase synthesizes phosphatidylglycerophosphate (PGP). Sixth, phosphatidylglycerophosphatase and protein-tyrosine phosphatase dephosphorylates PGP to form phosphatidylglycerol (PG). Last, cardiolipin synthase catalyzes the synthesis of cardiolipin by transferring a phosphatidyl group from a second CDP-diacylglycerol to PG. It requires a divalent metal cation cofactor.

References:
PMID 16678169, PMID 21173190, PMID 22409430, PMID 16460752, PMID 24549054, PMID 7772607, PMID 14702039, PMID 17974005